Histidine metabolism in an organism or community that the file does not name
Subsystem of ModelinRefCondition_pre3a (SystemsBioinformatics/cbmpy), a genome-scale metabolic model of an organism or community that the file does not name. It holds 10 reactions.
The model file names no subsystems; reactions are grouped by the subsystem or pathway that their identifiers have in BiGG, VMH, KEGG or MetaCyc, so a group may be only a fragment of its pathway.

reaction | equation | compartment | EC | gene rule | PMID
Imidazole acetaldeyde dehydrogenase | NAD+ + H2O + Imidazole-4-acetaldehyde → 2 H+ + NADH + Imidazole-4-acetate | cytosol | 1.2.1.3 | - | -
phosphoribosylpyrophosphate synthetase | ATP + alpha-D-Ribose 5-phosphate ⇌ H+ + AMP + 5-Phospho-alpha-D-ribose 1-diphosphate | cytosol | 2.7.6.1 | - | -
ATP phosphoribosyltransferase | ATP + 5-Phospho-alpha-D-ribose 1-diphosphate → Diphosphate + 1-(5-Phosphoribosyl)-ATP | cytosol | 2.4.2.17 | - | -
phosphoribosyl-ATP pyrophosphatase | H2O + 1-(5-Phosphoribosyl)-ATP → H+ + Diphosphate + 1-(5-Phosphoribosyl)-AMP | cytosol | 3.6.1.31 | - | -
phosphoribosyl-AMP cyclohydrolase | H2O + 1-(5-Phosphoribosyl)-AMP → 1-(5-Phosphoribosyl)-5-[(5-phosphoribosylamino)methylideneamino]imidazole-4-carboxamide | cytosol | 3.5.4.19 | - | -
Imidazole-glycerol-3-phosphate synthase | L-Glutamine + 5-[(5-phospho-1-deoxyribulos-1-ylamino)methylideneamino]-1-(5-phosphoribosyl)imidazole-4-carboxamide → H+ + L-Glutamate + 5-Amino-1-(5-Phospho-D-ribosyl)imidazole-4-carboxamide + D-erythro-1-(Imidazol-4-yl)glycerol 3-phosphate | cytosol | 2.4.2.-, 4.1.3.-, 4.3.2. | - | -
imidazoleglycerol-phosphate dehydratase | D-erythro-1-(Imidazol-4-yl)glycerol 3-phosphate → H2O + 3-(Imidazol-4-yl)-2-oxopropyl phosphate | cytosol | 4.2.1.19 | - | -
histidinol-phosphate transaminase | L-Glutamate + 3-(Imidazol-4-yl)-2-oxopropyl phosphate → 2-Oxoglutarate + L-Histidinol phosphate | cytosol | 2.6.1.9 | - | -
histidinol-phosphatase | H2O + L-Histidinol phosphate → Phosphate + L-Histidinol | cytosol | 3.1.3.15 | - | -
histidinol dehydrogenase | 2 NAD+ + H2O + L-Histidinol → 3 H+ + 2 NADH + L-Histidine | cytosol | 1.1.1.23 | - | -